Nicotinate and nicotinamide metabolism in an organism or community that the file does not name
Subsystem of bin60.mdl (vicru93/Community-scale-metabolic-modelling-in-AD), a genome-scale metabolic model of an organism or community that the file does not name. It holds 18 reactions and 35 genes.
The model file names no subsystems; reactions are grouped by the subsystem or pathway that their identifiers have in BiGG, VMH, KEGG or MetaCyc, so a group may be only a fragment of its pathway.

1. ATP:NAD+ 2'-phosphotransferase (rxn00077_c0), EC 2.7.1.23
   ATP + NAD <=> NADP + ADP + H+  (cytosol)
   Genes: bin60.fa_assembly.RAST.CDS.1673_mRNA and bin60.fa_assembly.RAST.CDS.1673

2. L-aspartate:oxygen oxidoreductase (rxn00338_c0), EC 1.4.3.16
   O2 + L-Aspartate => H2O2 + H+ + Iminoaspartate  (cytosol)
   Genes: bin60.fa_assembly.RAST.CDS.2279 and bin60.fa_assembly.RAST.CDS.2279_mRNA

3. glycerone phosphate:iminosuccinate alkyltransferase (cyclizing) (rxn02988_c0), EC 2.5.1.72
   Glycerone-phosphate + Iminoaspartate => 2 H2O + Phosphate + Quinolinate  (cytosol)
   Genes: bin60.fa_assembly.RAST.CDS.2281 and bin60.fa_assembly.RAST.CDS.2281_mRNA

4. Nicotinate-nucleotide:pyrophosphate phosphoribosyltransferase (carboxylating) (rxn02402_c0), EC 2.4.2.19
   H+ + PRPP + Quinolinate => CO2 + PPi + Nicotinate ribonucleotide  (cytosol)
   Genes: bin60.fa_assembly.RAST.CDS.2280_mRNA and bin60.fa_assembly.RAST.CDS.2280

5. Nicotinate D-ribonucleotide phosphohydrolase (rxn02400_c0), EC 3.1.3.5
   H2O + Nicotinate ribonucleotide => Phosphate + Nicotinate D-ribonucleoside  (cytosol)
   Genes: (bin60.fa_assembly.RAST.CDS.2769_mRNA and bin60.fa_assembly.RAST.CDS.2853_mRNA and bin60.fa_assembly.RAST.CDS.534_mRNA and bin60.fa_assembly.RAST.CDS.2282 and bin60.fa_assembly.RAST.CDS.1438_mRNA and bin60.fa_assembly.RAST.CDS.4143 and bin60.fa_assembly.RAST.CDS.2769 and bin60.fa_assembly.RAST.CDS.2853 and bin60.fa_assembly.RAST.CDS.2282_mRNA and bin60.fa_assembly.RAST.CDS.1438 and bin60.fa_assembly.RAST.CDS.534 and bin60.fa_assembly.RAST.CDS.4143_mRNA) or (bin60.fa_assembly.RAST.CDS.1999_mRNA and bin60.fa_assembly.RAST.CDS.1999)

6. Nicotinate D-ribonucleoside:orthophosphate ribosyltransferase (rxn01647_c0), EC 2.4.2.1
   Phosphate + Nicotinate D-ribonucleoside <=> H+ + Niacin + Ribose 1-phosphate  (cytosol)
   Genes: bin60.fa_assembly.RAST.CDS.2760 and bin60.fa_assembly.RAST.CDS.2760_mRNA and bin60.fa_assembly.RAST.CDS.182

7. nicotinic acid mononucleotide pyrophosphorylase (rxn08981_c0), EC 2.4.2.11, 6.3.4.21
   H2O + ATP + PRPP + Niacin => ADP + Phosphate + PPi + H+ + Nicotinate ribonucleotide  (cytosol)
   Genes: bin60.fa_assembly.RAST.CDS.1160_mRNA and bin60.fa_assembly.RAST.CDS.1160

8. Nicotinamide-D-ribonucleotide amidohydrolase (rxn01669_c0), EC 3.5.1.42
   H2O + Nicotinamide ribonucleotide <=> NH3 + Nicotinate ribonucleotide  (cytosol)
   Genes: bin60.fa_assembly.RAST.CDS.1448

9. ATP:nicotinamide-nucleotide adenylyltransferase (rxn02155_c0), EC 2.7.7.1, 2.7.7.18
   ATP + Nicotinate ribonucleotide <=> PPi + Deamido-NAD  (cytosol)
   Genes: bin60.fa_assembly.RAST.CDS.1952_mRNA and bin60.fa_assembly.RAST.CDS.1952

10. Deamido-NAD+:L-glutamine amido-ligase (AMP-forming) (rxn00190_c0), EC 6.3.5.1
   H2O + ATP + L-Glutamine + Deamido-NAD => NAD + PPi + AMP + L-Glutamate + 2 H+  (cytosol)
   Genes: bin60.fa_assembly.RAST.CDS.1603

11. deamido-NAD+:ammonia ligase (AMP-forming) (rxn00138_c0), EC 6.3.1.5, 6.3.5.1
   ATP + NH3 + Deamido-NAD => NAD + PPi + AMP + 2 H+  (cytosol)
   Genes: bin60.fa_assembly.RAST.CDS.1603

12. Nicotinate D-ribonucleotide:diphosphate phosphoribosyltransferase (rxn01265_c0), EC 2.4.2.11
   PPi + Nicotinate ribonucleotide <=> PRPP + Niacin  (cytosol)
   Genes: bin60.fa_assembly.RAST.CDS.1160_mRNA and bin60.fa_assembly.RAST.CDS.1160

13. N-Ribosylnicotinamide:orthophosphate ribosyltransferase (rxn01646_c0), EC 2.4.2.1
   Phosphate + N-Ribosylnicotinamide <=> H+ + Nicotinamide + Ribose 1-phosphate  (cytosol)
   Genes: (bin60.fa_assembly.RAST.CDS.2760 and bin60.fa_assembly.RAST.CDS.2760_mRNA and bin60.fa_assembly.RAST.CDS.182) or bin60.fa_assembly.RAST.CDS.182

14. Nicotinamide amidohydrolase (rxn00938_c0), EC 3.5.1.4, 3.5.1.19
   H2O + Nicotinamide => NH3 + Niacin  (cytosol)
   Genes: bin60.fa_assembly.RAST.CDS.1161 and bin60.fa_assembly.RAST.CDS.1161_mRNA

15. L-aspartate:NAD+ oxidoreductase (deaminating) (rxn05119_c0), EC 1.4.1.21
   NAD + L-Aspartate => NADH + 2 H+ + Iminoaspartate  (cytosol)

16. Nicotinamide ribonucleotide phosphohydrolase (rxn01670_c0), EC 3.1.3.5
   H2O + Nicotinamide ribonucleotide => Phosphate + N-Ribosylnicotinamide  (cytosol)
   Genes: (bin60.fa_assembly.RAST.CDS.2769_mRNA and bin60.fa_assembly.RAST.CDS.2853_mRNA and bin60.fa_assembly.RAST.CDS.534_mRNA and bin60.fa_assembly.RAST.CDS.2282 and bin60.fa_assembly.RAST.CDS.1438_mRNA and bin60.fa_assembly.RAST.CDS.4143 and bin60.fa_assembly.RAST.CDS.2769 and bin60.fa_assembly.RAST.CDS.2853 and bin60.fa_assembly.RAST.CDS.2282_mRNA and bin60.fa_assembly.RAST.CDS.1438 and bin60.fa_assembly.RAST.CDS.534 and bin60.fa_assembly.RAST.CDS.4143_mRNA) or bin60.fa_assembly.RAST.CDS.820 or (bin60.fa_assembly.RAST.CDS.1999_mRNA and bin60.fa_assembly.RAST.CDS.1999)

17. ATP:N-ribosylnicotinamide 5'-phosphotransferase (rxn01671_c0), EC 2.7.1.22
   ATP + N-Ribosylnicotinamide => ADP + H+ + Nicotinamide ribonucleotide  (cytosol)
   Genes: bin60.fa_assembly.RAST.CDS.2014

18. ATP:nicotinamide-nucleotide adenylyltransferase (rxn00105_c0), EC 2.7.7.1, 2.7.7.18
   ATP + Nicotinamide ribonucleotide => NAD + PPi  (cytosol)
   Genes: (bin60.fa_assembly.RAST.CDS.1952_mRNA and bin60.fa_assembly.RAST.CDS.1952) or bin60.fa_assembly.RAST.CDS.2014